Histidine metabolism - Rhodovulum sp. MB263
KEGG pathway rhm00340
Organism: Rhodovulum sp. MB263 (Prokaryotes > Bacteria > Alphaproteobacteria > Rhodovulum)
Projected from a reference pathway through KEGG orthologs, so not all of it need apply to this organism.
Class: Metabolism > Amino acid metabolism

[Histidine biosynthesis, PRPP => histidine (module M00026, complete in this genome)]
1. 5-Phospho-alpha-D-ribose 1-diphosphate <=> 1-(5-Phospho-D-ribosyl)-ATP. 1-(5-Phospho-D-ribosyl)-ATP + Diphosphate <=> ATP + 5-Phospho-alpha-D-ribose 1-diphosphate (R01071, EC 2.4.2.17). Catalysed by ATP phosphoribosyltransferase: B5V46_03415; ATP phosphoribosyltransferase regulatory subunit: B5V46_03410.
2. 1-(5-Phospho-D-ribosyl)-ATP => Phosphoribosyl-AMP. 1-(5-Phospho-D-ribosyl)-ATP + H2O <=> Phosphoribosyl-AMP + Diphosphate (R04035, EC 3.6.1.31). Catalysed by phosphoribosyl-ATP pyrophosphohydrolase: B5V46_12220.
3. Phosphoribosyl-AMP => 5-(5-Phospho-D-ribosylaminoformimino)-1-(5-phosphoribosyl)-imidazole-4-carboxamide. Phosphoribosyl-AMP + H2O <=> 5-(5-Phospho-D-ribosylaminoformimino)-1-(5-phosphoribosyl)-imidazole-4-carboxamide (R04037, EC 3.5.4.19). Catalysed by phosphoribosyl-AMP cyclohydrolase: B5V46_09515.
4. 5-(5-Phospho-D-ribosylaminoformimino)-1-(5-phosphoribosyl)-imidazole-4-carboxamide <=> N-(5'-Phospho-D-1'-ribulosylformimino)-5-amino-1-(5''-phospho-D-ribosyl)-4-imidazolecarboxamide (R04640, EC 5.3.1.16). Catalysed by phosphoribosylformimino-5-aminoimidazole carboxamide ribotide isomerase: B5V46_12230.
5. N-(5'-Phospho-D-1'-ribulosylformimino)-5-amino-1-(5''-phospho-D-ribosyl)-4-imidazolecarboxamide => D-erythro-1-(Imidazol-4-yl)glycerol 3-phosphate. N-(5'-Phospho-D-1'-ribulosylformimino)-5-amino-1-(5''-phospho-D-ribosyl)-4-imidazolecarboxamide + L-Glutamine <=> D-erythro-1-(Imidazol-4-yl)glycerol 3-phosphate + 1-(5'-Phosphoribosyl)-5-amino-4-imidazolecarboxamide + L-Glutamate (R04558, EC 4.3.2.10). Catalysed by imidazole glycerol-phosphate synthase subunit HisF: B5V46_12225; imidazole glycerol-phosphate synthase subunit HisH: B5V46_10575.
6. D-erythro-1-(Imidazol-4-yl)glycerol 3-phosphate => 3-(Imidazol-4-yl)-2-oxopropyl phosphate. D-erythro-1-(Imidazol-4-yl)glycerol 3-phosphate <=> 3-(Imidazol-4-yl)-2-oxopropyl phosphate + H2O (R03457, EC 4.2.1.19). Catalysed by imidazoleglycerol-phosphate dehydratase: B5V46_10570.
7. 3-(Imidazol-4-yl)-2-oxopropyl phosphate <=> L-Histidinol phosphate. L-Histidinol phosphate + 2-Oxoglutarate <=> 3-(Imidazol-4-yl)-2-oxopropyl phosphate + L-Glutamate (R03243, EC 2.6.1.9). Catalysed by histidinol-phosphate aminotransferase: B5V46_15590, B5V46_14235.
8. L-Histidinol phosphate => L-Histidinol. L-Histidinol phosphate + H2O <=> L-Histidinol + Orthophosphate (R03013, EC 3.1.3.15). Catalysed by histidinol-phosphatase: B5V46_00820.
9. L-Histidinol => L-Histidinal. L-Histidinol + NAD+ <=> L-Histidinal + NADH + H+ (R03012, EC 1.1.1.23). Catalysed by histidinol dehydrogenase: B5V46_17970.
10. L-Histidinal => L-Histidine. L-Histidinal + H2O + NAD+ <=> L-Histidine + NADH + H+ (R01163, EC 1.1.1.23). Catalysed by histidinol dehydrogenase: B5V46_17970.

[Histidine degradation, histidine => N-formiminoglutamate => glutamate (module M00045, complete in this genome)]
1. L-Histidine => Urocanate. L-Histidine <=> Urocanate + Ammonia (R01168, EC 4.3.1.3). Catalysed by histidine ammonia-lyase: B5V46_12430.
2. Urocanate => 4-Imidazolone-5-propanoate. 4-Imidazolone-5-propanoate <=> Urocanate + H2O (R02914, EC 4.2.1.49). Catalysed by urocanate hydratase: B5V46_12450.
3. 4-Imidazolone-5-propanoate => N-Formimino-L-glutamate. 4-Imidazolone-5-propanoate + H2O <=> N-Formimino-L-glutamate (R02288, EC 3.5.2.7). Catalysed by imidazolonepropionase: B5V46_12425.
4. N-Formimino-L-glutamate => N-Formyl-L-glutamate. N-Formimino-L-glutamate + H2O <=> N-Formyl-L-glutamate + Ammonia (R02286, EC 3.5.3.13). Catalysed by formimidoylglutamate deiminase: B5V46_12420.
5. N-Formyl-L-glutamate => L-Glutamate. N-Formyl-L-glutamate + H2O <=> Formate + L-Glutamate (R00525, EC 3.5.1.68). Catalysed by N-formylglutamate deformylase: B5V46_12435.

[Further reactions]
- Imidazole-4-acetaldehyde => Imidazole-4-acetate. Imidazole-4-acetaldehyde + NAD+ + H2O <=> Imidazole-4-acetate + NADH + H+ (R04065, EC 1.2.1.3). Catalysed by aldehyde dehydrogenase (NAD+): B5V46_13900, B5V46_13955.

[Modules complete in this genome]
- Histidine biosynthesis, PRPP => histidine (M00026)
- Histidine degradation, histidine => N-formiminoglutamate => glutamate (M00045)
